Drug metabolism - other enzymes - Psychrobacillus sp. L4
KEGG pathway psyu00983
Organism: Psychrobacillus sp. L4
The steps and any description are KEGG's general ones. This genome's genes are matched to them by orthology.
Only part of this genome's gene assignments is listed here.
Class: Metabolism > Xenobiotics biodegradation and metabolism

## Reactions
* 6-Methylmercaptopurine => 6-Methylthiopurine 5'-monophosphate ribonucleotide. 6-Methylmercaptopurine + 5-Phospho-alpha-D-ribose 1-diphosphate <=> 6-Methylthiopurine 5'-monophosphate ribonucleotide + Diphosphate (R08238, EC 2.4.2.8). Catalysed by hypoxanthine phosphoribosyltransferase: hpt (ACEPXG_00385).
* Mercaptopurine (INN) => 6-Thioinosine-5'-monophosphate. 6-Mercaptopurine + 5-Phospho-alpha-D-ribose 1-diphosphate <=> 6-Thioinosine-5'-monophosphate + Diphosphate (R08237, EC 2.4.2.8). Catalysed by hypoxanthine phosphoribosyltransferase: hpt.
* 6-Thioxanthine 5'-monophosphate => 6-Thioguanosine monophosphate. 6-Thioxanthine 5'-monophosphate + ATP + L-Glutamine + H2O <=> 6-Thioguanosine monophosphate + AMP + Diphosphate + L-Glutamate (R08244, EC 6.3.5.2). Catalysed by GMP synthase (glutamine-hydrolysing): guaA (ACEPXG_15380).
* Tioguanine (INN) => 6-Thioguanosine monophosphate. Thioguanine + 5-Phospho-alpha-D-ribose 1-diphosphate <=> 6-Thioguanosine monophosphate + Diphosphate (R08245, EC 2.4.2.8). Catalysed by hypoxanthine phosphoribosyltransferase: hpt.
